Pentose and glucuronate interconversions in an organism or community that the file does not name
Subsystem of model_synecho (BioSystemsUM/biomeneco), a genome-scale metabolic model of an organism or community that the file does not name. It holds 6 reactions and 7 genes.

1. ATP + D-Ribulose <=> ADP + D-Ribulose 5-phosphate, EC 2.7.1.47, 2.7.1.16
   ATP + D-Ribulose <-> D-Ribulose 5-phosphate + ADP + H+  (cytoplasmic)
   Genes: WP_010874111.1

2. D-Ribulose 5-phosphate <=> D-Xylulose 5-phosphate, EC 5.1.3.1
   D-Ribulose 5-phosphate <-> D-Xylulose 5-phosphate  (cytoplasmic)
   Genes: WP_010872762.1

3. L-Gulonate + NADP+ <=> D-Glucuronate + NADPH + H+, EC 1.1.1.2, 1.1.1.19
   NADP+ + L-Gulonate <-> D-Glucuronate + NADPH + H+  (cytoplasmic)
   Genes: WP_010874320.1 or WP_020862295.1

4. D-Xylonolactone + H2O <=> D-Xylonate, EC 4.2.1.45
   D-Xylonolactone + H2O <-> D-Xylonate  (cytoplasmic)
   Genes: WP_010871532.1

5. H2O + 2 NAD+ + UDP-glucose <=> 2 NADH + 3 H+ + UDP-glucuronate, EC 1.1.1.22
   2 NAD+ + H2O + UDP-glucose <-> UDP-glucuronate + 2 NADH + 3 H+  (cytoplasmic)
   Genes: WP_010871479.1

6. H2O + NADP+ + 2,5-Dioxopentanoate <=> NADPH + 2-Oxoglutarate + 2 H+, EC 1.2.1.26, 1.2.1.3
   NADP+ + 2,5-Dioxopentanoate + H2O <-> NADPH + 2-Oxoglutarate + 2 H+  (cytoplasmic)
   Genes: WP_010873792.1

Genes: WP_010874111.1, WP_010874320.1, WP_020862295.1, WP_010872762.1, WP_010871532.1, WP_010871479.1, WP_010873792.1